A KEGG organism pathway
Organism: Gordonia sp. PS3 (Prokaryotes > Bacteria > Actinomycetota > Gordonia)
Genes are placed on KEGG's reference pathway by orthology. The organism may not use every step.
Only part of this genome's gene assignments is listed here.

[Reactions]
L-Tyrosine => L-Tyrosyl-tRNA(Tyr). ATP + L-Tyrosine + tRNA(Tyr) <=> AMP + Diphosphate + L-Tyrosyl-tRNA(Tyr) (R02918, EC 6.1.1.1). Catalysed by tyrosyl-tRNA synthetase: tyrS (ACE11G_07720).
L-Alanine => L-Alanyl-tRNA. ATP + L-Alanine + tRNA(Ala) <=> AMP + Diphosphate + L-Alanyl-tRNA (R03038, EC 6.1.1.7). Catalysed by alanyl-tRNA synthetase: alaS (ACE11G_09400).
L-Arginine => L-Arginyl-tRNA(Arg). ATP + L-Arginine + tRNA(Arg) <=> AMP + Diphosphate + L-Arginyl-tRNA(Arg) (R03646, EC 6.1.1.19). Catalysed by arginyl-tRNA synthetase: argS (ACE11G_11740).
L-Asparaginyl-tRNA(Asn) => L-Aspartyl-tRNA(Asn). L-Asparaginyl-tRNA(Asn) + L-Glutamate + Orthophosphate + ADP <=> L-Aspartyl-tRNA(Asn) + L-Glutamine + ATP + H2O (R04212, EC 6.3.5.6). Catalysed by aspartyl-tRNA(Asn)/glutamyl-tRNA(Gln) amidotransferase subunit A: ACE11G_02225, gatA (ACE11G_05415); aspartyl-tRNA(Asn)/glutamyl-tRNA(Gln) amidotransferase subunit B: gatB (ACE11G_05450); aspartyl-tRNA(Asn)/glutamyl-tRNA(Gln) amidotransferase subunit C: gatC (ACE11G_05410).
L-Cysteine => L-Cysteinyl-tRNA(Cys). ATP + L-Cysteine + tRNA(Cys) <=> AMP + Diphosphate + L-Cysteinyl-tRNA(Cys) (R03650, EC 6.1.1.16). Catalysed by cysteinyl-tRNA synthetase: cysS (ACE11G_15365).
Glutaminyl-tRNA => L-Glutamyl-tRNA(Gln). Glutaminyl-tRNA + L-Glutamate + Orthophosphate + ADP <=> L-Glutamyl-tRNA(Gln) + L-Glutamine + ATP + H2O (R03905, EC 6.3.5.7). Catalysed by aspartyl-tRNA(Asn)/glutamyl-tRNA(Gln) amidotransferase subunit A: ACE11G_02225, gatA; aspartyl-tRNA(Asn)/glutamyl-tRNA(Gln) amidotransferase subunit B: gatB; aspartyl-tRNA(Asn)/glutamyl-tRNA(Gln) amidotransferase subunit C: gatC.
Glycine => Glycyl-tRNA(Gly). ATP + Glycine + tRNA(Gly) <=> AMP + Diphosphate + Glycyl-tRNA(Gly) (R03654, EC 6.1.1.14). Catalysed by glycyl-tRNA synthetase: ACE11G_05950.
L-Histidine => L-Histidyl-tRNA(His). ATP + L-Histidine + tRNA(His) <=> AMP + Diphosphate + L-Histidyl-tRNA(His) (R03655, EC 6.1.1.21). Catalysed by histidyl-tRNA synthetase: hisS (ACE11G_09425).
L-Isoleucine => L-Isoleucyl-tRNA(Ile). ATP + L-Isoleucine + tRNA(Ile) <=> AMP + Diphosphate + L-Isoleucyl-tRNA(Ile) (R03656, EC 6.1.1.5). Catalysed by isoleucyl-tRNA synthetase: ileS (ACE11G_07095).
L-Leucine => L-Leucyl-tRNA. ATP + L-Leucine + tRNA(Leu) <=> AMP + Diphosphate + L-Leucyl-tRNA (R03657, EC 6.1.1.4). Catalysed by leucyl-tRNA synthetase: leuS (ACE11G_00155).
L-Lysine => L-Lysyl-tRNA. ATP + L-Lysine + tRNA(Lys) <=> AMP + Diphosphate + L-Lysyl-tRNA (R03658, EC 6.1.1.6). Catalysed by lysyl-tRNA synthetase, class II: lysS (ACE11G_02605), lysX (ACE11G_17135).
L-Methionine => L-Methionyl-tRNA. ATP + L-Methionine + tRNA(Met) <=> AMP + Diphosphate + L-Methionyl-tRNA (R03659, EC 6.1.1.10). Catalysed by methionyl-tRNA synthetase: metG (ACE11G_13605).
L-Methionyl-tRNA + 10-Formyltetrahydrofolate <=> Tetrahydrofolate + N-Formylmethionyl-tRNA (R03940, EC 2.1.2.9). Catalysed by methionyl-tRNA formyltransferase: fmt (ACE11G_09270).
L-Phenylalanine => L-Phenylalanyl-tRNA(Phe). ATP + L-Phenylalanine + tRNA(Phe) <=> AMP + Diphosphate + L-Phenylalanyl-tRNA(Phe) (R03660, EC 6.1.1.20). Catalysed by phenylalanyl-tRNA synthetase alpha chain: pheS (ACE11G_07665); phenylalanyl-tRNA synthetase beta chain: pheT (ACE11G_07670).
L-Proline => L-Prolyl-tRNA(Pro). ATP + L-Proline + tRNA(Pro) <=> AMP + Diphosphate + L-Prolyl-tRNA(Pro) (R03661, EC 6.1.1.15). Catalysed by prolyl-tRNA synthetase: ACE11G_10395.
L-Serine => L-Seryl-tRNA(Ser). ATP + L-Serine + tRNA(Ser) <=> AMP + Diphosphate + L-Seryl-tRNA(Ser) (R03662, EC 6.1.1.11). Catalysed by seryl-tRNA synthetase: serS (ACE11G_16950).
L-Threonine => L-Threonyl-tRNA(Thr). ATP + L-Threonine + tRNA(Thr) <=> AMP + Diphosphate + L-Threonyl-tRNA(Thr) (R03663, EC 6.1.1.3). Catalysed by threonyl-tRNA synthetase: thrS (ACE11G_09550).
L-Tryptophan => L-Tryptophanyl-tRNA(Trp). ATP + L-Tryptophan + tRNA(Trp) <=> AMP + Diphosphate + L-Tryptophanyl-tRNA(Trp) (R03664, EC 6.1.1.2). Catalysed by tryptophanyl-tRNA synthetase: trpS (ACE11G_12430).
L-Valine => L-Valyl-tRNA(Val). ATP + L-Valine + tRNA(Val) <=> AMP + Diphosphate + L-Valyl-tRNA(Val) (R03665, EC 6.1.1.9). Catalysed by valyl-tRNA synthetase: ACE11G_10825.
L-Aspartate => L-Aspartyl-tRNA(Asp). tRNA(Asp) + L-Aspartate + ATP <=> L-Aspartyl-tRNA(Asp) + Diphosphate + AMP (R05577, EC 6.1.1.12). Catalysed by aspartyl-tRNA synthetase: aspS (ACE11G_09415).
L-Glutamate => L-Glutamyl-tRNA(Glu). tRNA(Glu) + L-Glutamate + ATP <=> L-Glutamyl-tRNA(Glu) + Diphosphate + AMP (R05578, EC 6.1.1.17). Catalysed by glutamyl-tRNA synthetase: gluQRS (ACE11G_01190), gltX (ACE11G_05545).
L-Serine => L-Seryl-tRNA(Sec). ATP + L-Serine + tRNA(Sec) <=> AMP + Diphosphate + L-Seryl-tRNA(Sec) (R08218, EC 6.1.1.11). Catalysed by seryl-tRNA synthetase: serS.
L-Seryl-tRNA(Sec) => L-Selenocysteinyl-tRNA(Sec). L-Seryl-tRNA(Sec) + Selenophosphoric acid <=> L-Selenocysteinyl-tRNA(Sec) + Orthophosphate (R08219, EC 2.9.1.1). Catalysed by L-seryl-tRNA(Ser) seleniumtransferase: selA (ACE11G_04865).

[Other genes on the map]
ACE11G_06420: tRNA-Asn [K14220]
ACE11G_14405: tRNA-Asp [K14221]
ACE11G_06555: tRNA-Cys [K14222]

The pathway described above: Aminoacyl-tRNA biosynthesis - Gordonia sp. PS3
KEGG pathway gop00970
Class: Genetic Information Processing > Translation
